Galactose metabolism in Lactiplantibacillus plantarum
Subsystem of Lactobacillus plantarum strain RI-029 (Tjmoutinho/Lactobacillus), a genome-scale metabolic model of Lactiplantibacillus plantarum. It holds 14 reactions and 19 genes.
The model file names no subsystems; reactions are grouped by the subsystem or pathway that their identifiers have in BiGG, VMH, KEGG or MetaCyc, so a group may be only a fragment of its pathway.

- UTP + D-Tagatose 6-phosphate <-> UDP + H+ + D-Tagatose 1,6-biphosphate in the cytosol. UTP:D-Tagatose 6-phosphate 1-phosphotransferase (EC 2.7.1.11), encoded by 1590_._624_._peg_._1547 or 1590_._624_._peg_._2314.
- CTP + D-Tagatose 6-phosphate <-> H+ + CDP + D-Tagatose 1,6-biphosphate in the cytosol. CTP:D-Tagatose 6-phosphate 1-phosphotransferase (EC 2.7.1.11), encoded by 1590_._624_._peg_._1547 or 1590_._624_._peg_._2314.
- ATP + D-Tagatose 6-phosphate <-> ADP + H+ + D-Tagatose 1,6-biphosphate in the cytosol. ATP:D-tagatose-6-phosphate 1-phosphotransferase (EC 2.7.1.11, 2.7.1.144, 2.7.1.56), encoded by 1590_._624_._peg_._2848 or 1590_._624_._peg_._2805 or (1590_._624_._peg_._1547 or 1590_._624_._peg_._2314) or 1590_._624_._peg_._54.
- ITP + D-Tagatose 6-phosphate <-> H+ + IDP + D-Tagatose 1,6-biphosphate in the cytosol. ITP:D-Tagatose 6-phosphate 1-phosphotransferase (EC 2.7.1.11), encoded by 1590_._624_._peg_._1547 or 1590_._624_._peg_._2314.
- UDP-glucose <-> UDP-galactose in the cytosol. UDPglucose 4-epimerase (EC 5.1.3.2), encoded by 1590_._624_._peg_._1026 or 1590_._624_._peg_._2859 or 1590_._624_._peg_._55.
- UDP-galactose <-> UDP-D-galacto-1,4-furanose in the cytosol. UDP-D-galactopyranose furanomutase (EC 5.4.99.9), encoded by 1590_._624_._peg_._188 or 1590_._624_._peg_._189.
- UTP + D-Galactose 1-phosphate <-> PPi + UDP-galactose in the cytosol. UTP:alpha-D-galactose-1-phosphate uridylyltransferase (EC 2.7.7.10), encoded by 1590_._624_._peg_._56 or 1590_._624_._peg_._852.
- H2O + Stachyose -> Galactose + Melitose in the cytosol. a-galactosidase (stachyose) (EC 3.2.1.22), encoded by 1590_._624_._peg_._51 or 1590_._624_._peg_._68 or 1590_._624_._peg_._937.
- H2O + Melibiose <-> D-Glucose + Galactose in the cytosol. melibiose galactohydrolase (EC 3.2.1.22), encoded by 1590_._624_._peg_._51 or 1590_._624_._peg_._68 or 1590_._624_._peg_._937.
- ATP + Galactose <-> ADP + H+ + D-Galactose 1-phosphate in the cytosol. ATP:D-galactose 1-phosphotransferase (EC 2.7.1.6), encoded by 1590_._624_._peg_._54.
- H2O + Melitose -> Sucrose + Galactose in the cytosol. Raffinose galactohydrolase (EC 3.2.1.22), encoded by 1590_._624_._peg_._51 or 1590_._624_._peg_._68 or 1590_._624_._peg_._937.
- H2O + Sucrose -> D-Glucose + D-Fructose in the cytosol. sucrose glucohydrolase (EC 3.2.1.10, 3.2.1.20, 3.2.1.48), encoded by 1590_._624_._peg_._926 or 1590_._624_._peg_._941 or 1590_._624_._peg_._944.
- 2-Dehydro-3-deoxy-D-galactonate 6-phosphate <-> Pyruvate + Glyceraldehyde3-phosphate in the cytosol. 2-dehydro-3-deoxy-D-galactonate-6-phosphate D-glyceraldehyde-3-phosphate-lyase (pyruvate-forming) (EC 4.1.2.21, 4.1.2.55), encoded by 1590_._624_._peg_._909.
- H2O + Manninotriose -> Galactose + Melibiose in the cytosol. rxn03838 (EC 3.2.1.22), encoded by 1590_._624_._peg_._51 or 1590_._624_._peg_._68 or 1590_._624_._peg_._937.

Genes: 1590_._624_._peg_._1547, 1590_._624_._peg_._2314, 1590_._624_._peg_._2848, 1590_._624_._peg_._2805, 1590_._624_._peg_._54, 1590_._624_._peg_._1026, 1590_._624_._peg_._2859, 1590_._624_._peg_._55, 1590_._624_._peg_._926, 1590_._624_._peg_._941, 1590_._624_._peg_._944, 1590_._624_._peg_._188, 1590_._624_._peg_._189, 1590_._624_._peg_._51, 1590_._624_._peg_._68, 1590_._624_._peg_._937, 1590_._624_._peg_._56, 1590_._624_._peg_._852, 1590_._624_._peg_._909